One subsystem of AGORA2 Streptococcus pneumoniae 2090008, a genome-scale metabolic model of Streptococcus pneumoniae 2090008, version 2.01: 11 reactions and 9 genes.

reaction | equation | compartment | EC | gene rule | PMID
NAD Kinase | ATP + NAD+ → ADP + H+ + NADP+ | cytosol | 2.7.1.23 | AMCSP20_RS08850 | -
NAD kinase (dTTP) | dTTP + NAD+ → dTDP + H+ + NADP+ | cytosol | 2.7.1.23 | AMCSP20_RS08850 | -
Nicotinate-Nucleotide Diphosphorylase (Carboxylating) | 2 H+ + 5-Phospho-alpha-D-ribose 1-diphosphate + quinolinate(2-) → CO2 + Nicotinate D-ribonucleotide + Diphosphate | cytosol | 2.4.2.19 | 914148.3.2077.peg | -
Nicotinate-Nucleotide Adenylyltransferase | ATP + H+ + Nicotinate D-ribonucleotide → Deamino-NAD+ + Diphosphate | cytosol | 2.7.7.1, 2.7.7.18 | 914148.3.1754_4.peg | -
NAD synthase (nh3) | ATP + Deamino-NAD+ + Ammonium → AMP + H+ + NAD+ + Diphosphate | cytosol | 6.3.1.5, 6.3.5.1 | 914148.3.1433.peg | -
Nicotinate-nucleotide dimethylbenzimidazole phosphoribosyltransferase | 5,6-Dimethylbenzimidazole + Nicotinate D-ribonucleotide → N1-(5-Phospho-alpha-D-ribosyl)-5,6-dimethylbenzimidazole + H+ + Nicotinate | cytosol | 2.4.2.21 | - | -
NAPRTase | H+ + Nicotinate + 5-Phospho-alpha-D-ribose 1-diphosphate → Nicotinate D-ribonucleotide + Diphosphate | cytosol | 2.4.2.11 | AMCSP20_RS10285 | -
nucleotide phosphatase | H+ + Nicotinate + alpha-D-Ribose 1-phosphate ⇌ Nicotinate D-ribonucleoside + phosphate | cytosol | 2.4.2.1 | AMCSP20_RS07610 or AMCSP20_RS07595 | -
NADH peroxidase | Hydrogen peroxide + H+ + NADH → 2 H2O + NAD+ | cytosol | - | AMCSP20_RS10515 | -
Purine-Nucleoside Phosphorylase | phosphate + N-Ribosylnicotinamide ⇌ H+ + Nicotinamide + alpha-D-Ribose 1-phosphate | cytosol | 2.4.2.-, 2.4.2.1 | (AMCSP20_RS07610 or AMCSP20_RS07595) or AMCSP20_RS07595 | -
nicotinamidase | H2O + Nicotinamide → Nicotinate + Ammonium | cytosol | 3.5.1.19 | AMCSP20_RS11045 | -

Genes: AMCSP20_RS08850, 914148.3.1433.peg, AMCSP20_RS10285, AMCSP20_RS11045, 914148.3.1754_4.peg, 914148.3.2077.peg, AMCSP20_RS07610, AMCSP20_RS07595, AMCSP20_RS10515

Subsystem: NAD metabolism